One subsystem of GCA_000156175.1 (dienerlab/2026_strain_course), a genome-scale metabolic model of an organism or community that the file does not name: 32 reactions and 1 gene.

reaction | equation | compartment | EC | gene rule | PMID
Butyryl-[acyl-carrier protein]:malonyl-CoA C-acyltransferase(decarboxylating, oxoacyl- and enoyl-reducing) | H+ + NADH + But-2-enoyl-[acyl-carrier protein] -> NAD + Butyryl-ACP | cytosol | 2.3.1.85, 2.3.1.86 | GG692710_1_760 | -
butyryl-[acyl-carrier protein]:malonyl-[acyl-carrier-protein] C-acyltransferase (decarboxylating) | H+ + Butyryl-ACP + Malonyl-acyl-carrierprotein- -> CO2 + 3-Oxohexanoyl-[acp] + ACP | cytosol | 2.3.1.85, 2.3.1.86 | GG692710_1_760 | -
(3R)-3-Hydroxyhexanoyl-[acyl-carrier-protein]:NADP+ oxidoreductase | NADP + D-3-Hydroxyhexanoyl-[acp] <-> H+ + NADPH + 3-Oxohexanoyl-[acp] | cytosol | 2.3.1.85, 2.3.1.86 | GG692710_1_760 | -
Dodecanoyl-[acyl-carrier protein]:malonyl-CoA C-acyltransferase(decarboxylating, oxoacyl- and enoyl-reducing) | H+ + NADH + (2E)-Dodecenoyl-[acp] -> NAD + Dodecanoyl-ACP | cytosol | 2.3.1.85, 2.3.1.86 | GG692710_1_760 | -
dodecanoyl-[acyl-carrier-protein]:malonyl-[acyl-carrier-protein] C-acyltransferase (decarboxylating) | H+ + Dodecanoyl-ACP + Malonyl-acyl-carrierprotein- -> CO2 + 3-oxotetradecanoyl-acp + ACP | cytosol | 2.3.1.85, 2.3.1.86 | GG692710_1_760 | -
(3R)-3-Hydroxytetradecanoyl-[acyl-carrier-protein]:NADP+ oxidoreductase | NADP + HMA <-> H+ + NADPH + 3-oxotetradecanoyl-acp | cytosol | 2.3.1.85, 2.3.1.86 | GG692710_1_760 | -
(3R)-3-Hydroxybutanoyl-[acyl-carrier-protein] hydro-lyase | D-3-Hydroxyhexanoyl-[acp] <-> H2O + (2E)-Hexenoyl-[acp] | cytosol | 2.3.1.85, 2.3.1.86 | GG692710_1_760 | -
Hexanoyl-[acyl-carrier protein]:malonyl-CoA C-acyltransferase(decarboxylating, oxoacyl- and enoyl-reducing) | H+ + NADH + (2E)-Hexenoyl-[acp] -> NAD + Hexanoyl-ACP | cytosol | 2.3.1.85, 2.3.1.86 | GG692710_1_760 | -
hexanoyl-[acyl-carrier protein]:malonyl-[acyl-carrier-protein] C-acyltransferase (decarboxylating) | H+ + Hexanoyl-ACP + Malonyl-acyl-carrierprotein- -> CO2 + 3-oxooctanoyl-acp + ACP | cytosol | 2.3.1.85, 2.3.1.86 | GG692710_1_760 | -
(3R)-3-Hydroxyoctanoyl-[acyl-carrier-protein]:NADP+ oxidoreductase | NADP + (R)-3-Hydroxyoctanoyl-[acyl-carrier protein] <-> H+ + NADPH + 3-oxooctanoyl-acp | cytosol | 2.3.1.85, 2.3.1.86 | GG692710_1_760 | -
Hexanoyl-[acyl-carrier protein]:oxoacyl- and enoyl-reducing and thioester-hydrolysing) | H+ + NADPH + (2E)-Hexenoyl-[acp] -> NADP + Hexanoyl-ACP | cytosol | 2.3.1.85, 2.3.1.86 | GG692710_1_760 | -
(3R)-3-Hydroxypalmitoyl-[acyl-carrier-protein] hydro-lyase | R-3-hydroxypalmitoyl-acyl-carrierprotein- <-> H2O + (2E)-Hexadecenoyl-[acp] | cytosol | 2.3.1.85, 2.3.1.86 | GG692710_1_760 | -
Hexadecanoyl-[acyl-carrier protein]:malonyl-CoA C-acyltransferase(decarboxylating, oxoacyl- and enoyl-reducing) | H+ + NADH + (2E)-Hexadecenoyl-[acp] -> NAD + hexadecanoyl-acp | cytosol | 2.3.1.85, 2.3.1.86 | GG692710_1_760 | -
Hexadecanoyl-[acyl-carrier protein:malonyl-CoA C-acyltransferase(decarboxylating, oxoacyl- and enoyl-reducing and thioester-hydrolysing) | H+ + NADPH + (2E)-Hexadecenoyl-[acp] -> NADP + hexadecanoyl-acp | cytosol | 2.3.1.85, 2.3.1.86 | GG692710_1_760 | -
(3R)-3-Hydroxybutanoyl-[acyl-carrier-protein] hydro-lyase | (R)-3-Hydroxyoctanoyl-[acyl-carrier protein] -> H2O + (2E)-Octenoyl-[acp] | cytosol | 2.3.1.85, 2.3.1.86 | GG692710_1_760 | -
Octanoyl-[acyl-carrier protein]:malonyl-CoA C-acyltransferase(decarboxylating, oxoacyl- and enoyl-reducing) | H+ + NADH + (2E)-Octenoyl-[acp] -> NAD + Octanoyl-ACP | cytosol | 2.3.1.85, 2.3.1.86 | GG692710_1_760 | -
Octanoyl-[acyl-carrier protein]:malonyl-[acyl-carrier-protein] C-acyltransferase (decarboxylating) | H+ + Octanoyl-ACP + Malonyl-acyl-carrierprotein- -> CO2 + 3-oxodecanoyl-acp + ACP | cytosol | 2.3.1.85, 2.3.1.86 | GG692710_1_760 | -
(3R)-3-Hydroxydecanoyl-[acyl-carrier-protein]:NADP+ oxidoreductase | H+ + NADPH + 3-oxodecanoyl-acp -> NADP + (R)-3-Hydroxydecanoyl-[acyl-carrier protein] | cytosol | 2.3.1.85, 2.3.1.86 | GG692710_1_760 | -
(3R)-3-Hydroxybutanoyl-[acyl-carrier-protein] hydro-lyase | (R)-3-Hydroxydecanoyl-[acyl-carrier protein] <-> H2O + (2E)-Decenoyl-[acp] | cytosol | 2.3.1.85, 2.3.1.86 | GG692710_1_760 | -
Decanoyl-[acyl-carrier protein]:malonyl-CoA C-acyltransferase(decarboxylating, oxoacyl- and enoyl-reducing) | H+ + NADH + (2E)-Decenoyl-[acp] -> NAD + Decanoyl-ACP | cytosol | 2.3.1.85, 2.3.1.86 | GG692710_1_760 | -
Decanoyl-[acyl-carrier protein]:malonyl-[acyl-carrier-protein] C-acyltransferase (decarboxylating) | H+ + Decanoyl-ACP + Malonyl-acyl-carrierprotein- -> CO2 + 3-oxododecanoyl-acp + ACP | cytosol | 2.3.1.85, 2.3.1.86 | GG692710_1_760 | -
(3R)-3-Hydroxydodecanoyl-[acyl-carrier-protein]:NADP+ oxidoreductase | NADP + D-3-Hydroxydodecanoyl-[acp] <-> H+ + NADPH + 3-oxododecanoyl-acp | cytosol | 2.3.1.85, 2.3.1.86 | GG692710_1_760 | -
Decanoyl-[acyl-carrier protein]:malonyl-CoA C-acyltransferase(decarboxylating, oxoacyl- and enoyl-reducing and thioester-hydrolysing) | H+ + NADPH + (2E)-Decenoyl-[acp] -> NADP + Decanoyl-ACP | cytosol | 2.3.1.85, 2.3.1.86 | GG692710_1_760 | -
Octanoyl-[acyl-carrier protein]:malonyl-CoA C-acyltransferase(decarboxylating, oxoacyl- and enoyl-reducing and thioester-hydrolysing) | H+ + NADPH + (2E)-Octenoyl-[acp] -> NADP + Octanoyl-ACP | cytosol | 2.3.1.85, 2.3.1.86 | GG692710_1_760 | -
(3R)-3-Hydroxypalmitoyl-[acyl-carrier-protein] hydro-lyase | HMA <-> H2O + (2E)-Tetradecenoyl-[acp] | cytosol | 2.3.1.85, 2.3.1.86 | GG692710_1_760 | -
Tetradecanoyl-[acyl-carrier protein]:malonyl-CoA C-acyltransferase(decarboxylating, oxoacyl- and enoyl-reducing) | H+ + NADH + (2E)-Tetradecenoyl-[acp] -> NAD + Myristoyl-ACP | cytosol | 2.3.1.85, 2.3.1.86 | GG692710_1_760 | -
Tetradecanoyl-[acyl-carrier protein]:malonyl-[acyl-carrier-protein] C-acyltransferase (decarboxylating) | H+ + Myristoyl-ACP + Malonyl-acyl-carrierprotein- -> CO2 + 3-oxohexadecanoyl-acp + ACP | cytosol | 2.3.1.85, 2.3.1.86 | GG692710_1_760 | -
(3R)-3-Hydroxypalmitoyl-[acyl-carrier-protein]:NADP+ oxidoreductase | NADP + R-3-hydroxypalmitoyl-acyl-carrierprotein- <-> H+ + NADPH + 3-oxohexadecanoyl-acp | cytosol | 2.3.1.85, 2.3.1.86 | GG692710_1_760 | -
Tetradecanoyl-[acyl-carrier protein]:malonyl-CoA C-acyltransferase(decarboxylating, oxoacyl- and enoyl-reducing and thioester-hydrolysing) | H+ + NADPH + (2E)-Tetradecenoyl-[acp] -> NADP + Myristoyl-ACP | cytosol | 2.3.1.85, 2.3.1.86 | GG692710_1_760 | -
(3R)-3-Hydroxybutanoyl-[acyl-carrier protein]:NADP+ oxidoreductase | NADP + (R)-3-Hydroxybutanoyl-[acyl-carrier protein] <-> H+ + NADPH + Acetoacetyl-ACP | cytosol | 2.3.1.85, 2.3.1.86 | GG692710_1_760 | -
Acyl-[acyl-carrier-protein]:malonyl-[acyl-carrier-protein] C-acyltransferase (decarboxylating) | H+ + Malonyl-acyl-carrierprotein- + Acetyl-ACP -> CO2 + Acetoacetyl-ACP + ACP | cytosol | 2.3.1.85, 2.3.1.86 | GG692710_1_760 | -
Dodecanoyl-[acyl-carrier protein]: malonyl-CoA C-acyltransferase(decarboxylating, oxoacyl- and enoyl-reducing and thioester-hydrolysing) | H+ + NADPH + (2E)-Dodecenoyl-[acp] -> NADP + Dodecanoyl-ACP | cytosol | 2.3.1.85, 2.3.1.86 | GG692710_1_760 | -

Subsystem: fatty acid elongation -- saturated